SRR9275469.asm1 (Gibbons-Lab/2021_microbiome_course_data): PHAs Metabolism
Organism: an organism or community that the file does not name
94 reactions and 3 genes.
The model file names no subsystems; reactions are grouped by the subsystem or pathway that their identifiers have in BiGG, VMH, KEGG or MetaCyc, so a group may be only a fragment of its pathway.

1. 3 Hydroxyacyl ACPCoA Transacylase
   (R)-3-Hydroxyoctanoyl-[acyl-carrier protein] + CoA <=> Acyl carrier protein + (R)-Hydroxyoctanoyl-CoA  (cytosol)

2. 3 hydroxyacyl Coa dehydratase   3R  3 hydroxyoctanoyl CoA
   (R)-Hydroxyoctanoyl-CoA <=> H2O + Trans-Oct-2-enoyl-CoA  (cytosol)
   Genes: k141_104_66

3. R hydroxy acyl CoA thioesterase  C80
   (R)-Hydroxyoctanoyl-CoA + H2O => 3 hydroxyoctanoic acid + CoA + H+  (cytosol)

4. R 3 Hydroxyacid Acyl CoA Synthetase  C80
   3 hydroxyoctanoic acid + ATP + CoA => (R)-Hydroxyoctanoyl-CoA + AMP + Diphosphate  (cytosol)
   Genes: k141_38_24

5. 3R  3 Hydroxyacyl CoANADP oxidoreductase, EC 1.1.1.36
   3-Oxooctanoyl-CoA + H+ + NADPH <=> (R)-Hydroxyoctanoyl-CoA + NADP+  (cytosol)
   Genes: k141_151_17

6. R 3 Hydroxyacid Acyl CoA Synthetase  C40
   ATP + (R)-3-Hydroxybutanoate + CoA => (R)-3-Hydroxybutyryl-CoA + AMP + Diphosphate  (cytosol)
   Genes: k141_38_24

7. 3R  3 Hydroxyacyl CoANADP oxidoreductase, EC 1.1.1.36
   3-Oxodecanoyl-CoA + H+ + NADPH <=> (R)-Hydroxydecanoyl-CoA + NADP+  (cytosol)
   Genes: k141_151_17

8. 3 hydroxyacyl Coa dehydratase   3R  3 hydroxydecanoyl CoA
   (R)-Hydroxydecanoyl-CoA <=> Trans-Dec-2-enoyl-CoA + H2O  (cytosol)
   Genes: k141_104_66

9. R hydroxy acyl CoA thioesterase  C100
   (R)-Hydroxydecanoyl-CoA + H2O => 3 hydroxydecanoic acid + CoA + H+  (cytosol)

10. R 3 Hydroxyacid Acyl CoA Synthetase  C100
   3 hydroxydecanoic acid + ATP + CoA => (R)-Hydroxydecanoyl-CoA + AMP + Diphosphate  (cytosol)
   Genes: k141_38_24

11. R  Hydroxyacyl CoANADP oxidoreductase
   3-Oxododecanoyl-CoA + H+ + NADPH <=> (R)-3-Hydroxydodecanoyl-CoA + NADP+  (cytosol)
   Genes: k141_151_17

12. 3 hydroxyacyl Coa dehydratase   3R  3 hydroxydodecanoyl CoA
   (R)-3-Hydroxydodecanoyl-CoA <=> Trans-Dodec-2-enoyl-CoA + H2O  (cytosol)
   Genes: k141_104_66

13. R hydroxy acyl CoA thioesterase  C120
   (R)-3-Hydroxydodecanoyl-CoA + H2O => 3 Hydroxydodecanoic acid + CoA + H+  (cytosol)

14. R 3 Hydroxyacid Acyl CoA Synthetase  C120
   3 Hydroxydodecanoic acid + ATP + CoA => (R)-3-Hydroxydodecanoyl-CoA + AMP + Diphosphate  (cytosol)
   Genes: k141_38_24

15. R  Hydroxyacyl CoANADP oxidoreductase
   3 oxo 5Z dodedecenyl CoA + H+ + NADPH <=> (R)-Hydroxydodecanoyl-5-en-CoA + NADP+  (cytosol)
   Genes: k141_151_17

16. 3 hydroxyacyl Coa dehydratase   3R  3 hydroxy  5Z  dodedecenyl CoA
   (R)-Hydroxydodecanoyl-5-en-CoA <=> Trans cis dodedeca 2 5 dienoyl CoA + H2O  (cytosol)
   Genes: k141_104_66

17. R hydroxy acyl CoA thioesterase  C121
   (R)-Hydroxydodecanoyl-5-en-CoA + H2O => 3 Hydroxydodecanoic 5 en acid + CoA + H+  (cytosol)

18. R 3 Hydroxyacid Acyl CoA Synthetase  C121
   3 Hydroxydodecanoic 5 en acid + ATP + CoA => (R)-Hydroxydodecanoyl-5-en-CoA + AMP + Diphosphate  (cytosol)
   Genes: k141_38_24

19. R  Hydroxyacyl CoANADP oxidoreductase
   3 oxo 6Z dodedecenyl CoA + H+ + NADPH <=> 3 hydroxy 6Z dodedecenyl CoA + NADP+  (cytosol)
   Genes: k141_151_17

20. 3 hydroxyacyl Coa dehydratase   R  3 hydroxy  6Z  dodedecenyl CoA
   3 hydroxy 6Z dodedecenyl CoA <=> Trans cis dodedec 2 6 dienoyl CoA + H2O  (cytosol)
   Genes: k141_104_66

21. R hydroxy acyl CoA thioesterase  C121d6
   3 hydroxy 6Z dodedecenyl CoA + H2O => 3 Hydroxydodecanoic 6 en acid + CoA + H+  (cytosol)

22. R 3 Hydroxyacid Acyl CoA Synthetase  C121d6
   3 Hydroxydodecanoic 6 en acid + ATP + CoA => 3 hydroxy 6Z dodedecenyl CoA + AMP + Diphosphate  (cytosol)
   Genes: k141_38_24

23. 3R  3 Hydroxyacyl CoANADP oxidoreductase, EC 1.1.1.36
   3-Oxotetradecanoyl-CoA + H+ + NADPH <=> (R)-3-hydroxytetradecanoyl-coa + NADP+  (cytosol)
   Genes: k141_151_17

24. 3 hydroxyacyl Coa dehydratase   3R  3 hydroxytetradecanoyl CoA
   (R)-3-hydroxytetradecanoyl-coa <=> H2O + Trans-Tetradec-2-enoyl-CoA  (cytosol)
   Genes: k141_104_66

25. R hydroxy acyl CoA thioesterase  C140
   (R)-3-hydroxytetradecanoyl-coa + H2O => 3 Hydroxytetradecanoic acid + CoA + H+  (cytosol)

26. R 3 Hydroxyacid Acyl CoA Synthetase  C140
   3 Hydroxytetradecanoic acid + ATP + CoA => (R)-3-hydroxytetradecanoyl-coa + AMP + Diphosphate  (cytosol)
   Genes: k141_38_24

27. R  Hydroxyacyl CoANADP oxidoreductase
   3 oxo 5Z tetradecenyl CoA + H+ + NADPH <=> 3 hydroxy 5Z tetradecenyl CoA + NADP+  (cytosol)
   Genes: k141_151_17

28. 3 hydroxyacyl Coa dehydratase   3R  3 hydroxy  5Z  tetradecenyl CoA
   3 hydroxy 5Z tetradecenyl CoA <=> H2O + Trans cis tetradeca 2 5 dienoyl CoA  (cytosol)
   Genes: k141_104_66

29. R hydroxy acyl CoA thioesterase  C141
   3 hydroxy 5Z tetradecenyl CoA + H2O => 3 hydroxy 5Z tetradecenic acid + CoA + H+  (cytosol)

30. R 3 Hydroxyacid Acyl CoA Synthetase  C141
   3 hydroxy 5Z tetradecenic acid + ATP + CoA => 3 hydroxy 5Z tetradecenyl CoA + AMP + Diphosphate  (cytosol)
   Genes: k141_38_24

31. R  Hydroxyacyl CoANADP oxidoreductase
   3 oxo 7Z tetradecenyl CoA + H+ + NADPH <=> (R)-3-hydroxy-cis-myristol-7-eoyl-CoA + NADP+  (cytosol)
   Genes: k141_151_17

32. 3 hydroxyacyl Coa dehydratase   3R  3 hydroxy  7Z  tetradecenyl CoA
   (R)-3-hydroxy-cis-myristol-7-eoyl-CoA <=> H2O + Trans cis tetradeca 2 7 dienoyl CoA  (cytosol)
   Genes: k141_104_66

33. R hydroxy acyl CoA thioesterase  C141
   (R)-3-hydroxy-cis-myristol-7-eoyl-CoA + H2O => 3 hydroxy cis myristol 7 en + CoA + H+  (cytosol)

34. R 3 Hydroxyacid Acyl CoA Synthetase  C141
   3 hydroxy cis myristol 7 en + ATP + CoA => (R)-3-hydroxy-cis-myristol-7-eoyl-CoA + AMP + Diphosphate  (cytosol)
   Genes: k141_38_24

35. R  Hydroxyacyl CoANADP oxidoreductase
   3 oxo 5Z 8Z tetradec dienyl CoA + H+ + NADPH <=> 3 hydroxy 5Z 8Z tetradecedienyl CoA + NADP+  (cytosol)
   Genes: k141_151_17

36. 3 hydroxyacyl Coa dehydratase   3R  3 hydroxy 5Z 8Z  tetradecedienyl CoA
   3 hydroxy 5Z 8Z tetradecedienyl CoA <=> H2O + Trans cis cis tetradec 2 5 8 trienoyl CoA  (cytosol)
   Genes: k141_104_66

37. R hydroxy acyl CoA thioesterase  C142
   3 hydroxy 5Z 8Z tetradecedienyl CoA + H2O => 3 hydroxy 5Z 8Z tetradecedienic acid + CoA + H+  (cytosol)

38. R 3 Hydroxyacid Acyl CoA Synthetase  C142
   3 hydroxy 5Z 8Z tetradecedienic acid + ATP + CoA => 3 hydroxy 5Z 8Z tetradecedienyl CoA + AMP + Diphosphate  (cytosol)
   Genes: k141_38_24

39. 3R  3 Hydroxyacyl CoANADP oxidoreductase, EC 1.1.1.36
   3-Oxohexanoyl-CoA + H+ + NADPH <=> (R)-Hydroxyhexanoyl-CoA + NADP+  (cytosol)
   Genes: k141_151_17

40. 3 hydroxyacyl Coa dehydratase   3R  3 hydroxyhexanoyl CoA
   (R)-Hydroxyhexanoyl-CoA <=> H2O + Trans-Hex-2-enoyl-CoA  (cytosol)
   Genes: k141_104_66

41. R hydroxy acyl CoA thioesterase  C60
   (R)-Hydroxyhexanoyl-CoA + H2O => 3 hydroxyhexanoic acid + CoA + H+  (cytosol)

42. R 3 Hydroxyacid Acyl CoA Synthetase  C60
   3 hydroxyhexanoic acid + ATP + CoA => (R)-Hydroxyhexanoyl-CoA + AMP + Diphosphate  (cytosol)
   Genes: k141_38_24

43. 3R  3 Hydroxyacyl CoANADP oxidoreductase
   3 oxoheptanoyl CoA + H+ + NADPH <=> 3 Hydroxyheptanoyl CoA + NADP+  (cytosol)
   Genes: k141_151_17

44. 3 hydroxyacyl Coa dehydratase   3R  3 hydroxyheptanoyl CoA
   3 Hydroxyheptanoyl CoA <=> H2O + Hep 2 enoyl CoA  (cytosol)
   Genes: k141_104_66

45. R hydroxy acyl CoA thioesterase  C70
   3 Hydroxyheptanoyl CoA + H2O => 3 hydroxyheptanoic acid + CoA + H+  (cytosol)

46. R 3 Hydroxyacid Acyl CoA Synthetase  C70
   3 hydroxyheptanoic acid + ATP + CoA => 3 Hydroxyheptanoyl CoA + AMP + Diphosphate  (cytosol)
   Genes: k141_38_24

47. 3R  3 Hydroxyacyl CoANADP oxidoreductase
   3 Oxononanoyl CoA + H+ + NADPH <=> 3 Hydroxynonanoyl CoA + NADP+  (cytosol)
   Genes: k141_151_17

48. 3 hydroxyacyl Coa dehydratase   3R  3 hydroxynonanoyl CoA
   3 Hydroxynonanoyl CoA <=> H2O + Nona 2 enoyl CoA  (cytosol)
   Genes: k141_104_66

49. R hydroxy acyl CoA thioesterase  C90
   3 Hydroxynonanoyl CoA + H2O => 3 hydroxynonanoic acid + CoA + H+  (cytosol)

50. R 3 Hydroxyacid Acyl CoA Synthetase  C90
   3 hydroxynonanoic acid + ATP + CoA => 3 Hydroxynonanoyl CoA + AMP + Diphosphate  (cytosol)
   Genes: k141_38_24

51. R  Hydroxyacyl CoANADP oxidoreductase
   3 Oxophenyldecanoyl CoA + H+ + NADPH <=> 3 Hydroxyphenyldecanoyl CoA + NADP+  (cytosol)
   Genes: k141_151_17

52. 3 hydroxyacyl Coa dehydratase   3R  3 hydroxyphenyldecanoyl CoA
   3 Hydroxyphenyldecanoyl CoA <=> H2O + Phenyl deca 2 enoyl CoA  (cytosol)
   Genes: k141_104_66

53. R hydroxy phenyl acyl CoA thioesterase  Phenyl C100
   3 Hydroxyphenyldecanoyl CoA + H2O => 3 Hydroxy 10 phenyldecanoic acid + CoA + H+  (cytosol)

54. R 3 Hydroxyacid Acyl CoA Synthetase  Phenyl C100
   3 Hydroxy 10 phenyldecanoic acid + ATP + CoA => 3 Hydroxyphenyldecanoyl CoA + AMP + Diphosphate  (cytosol)
   Genes: k141_38_24

55. R  Hydroxyacyl CoANADP oxidoreductase
   3 Oxophenylbutanoyl CoA + H+ + NADPH <=> 3 Hydroxyphenylbutanoyl CoA + NADP+  (cytosol)
   Genes: k141_151_17

56. 3 hydroxyacyl Coa dehydratase   3R  3 hydroxyphenylbutanoyl CoA
   3 Hydroxyphenylbutanoyl CoA <=> H2O + 4 Phenyl but 2 enoyl CoA  (cytosol)
   Genes: k141_104_66

57. R hydroxy phenyl acyl CoA thioesterase  Phenyl C40
   3 Hydroxyphenylbutanoyl CoA + H2O => 3 Hydroxyphenylbutanoic acid + CoA + H+  (cytosol)

58. R 3 Hydroxyacid Acyl CoA Synthetase  Phenyl C40
   3 Hydroxyphenylbutanoic acid + ATP + CoA => 3 Hydroxyphenylbutanoyl CoA + AMP + Diphosphate  (cytosol)
   Genes: k141_38_24

59. R  Hydroxyacyl CoANADP oxidoreductase
   3 Oxophenylpentanoyl CoA + H+ + NADPH <=> 3 Hydroxyphenylpentanoyl CoA + NADP+  (cytosol)
   Genes: k141_151_17

60. 3 hydroxyacyl Coa dehydratase   3R  3 hydroxyphenylpentanoyl CoA
   3 Hydroxyphenylpentanoyl CoA <=> H2O + Phenyl pent 2 enoyl CoA  (cytosol)
   Genes: k141_104_66

61. R hydroxy phenyl acyl CoA thioesterase  Phenyl C50
   3 Hydroxyphenylpentanoyl CoA + H2O => 3 Hydroxy 5 phenylpentanoic acic + CoA + H+  (cytosol)

62. R 3 Hydroxyacid Acyl CoA Synthetase  Phenyl C50
   3 Hydroxy 5 phenylpentanoic acic + ATP + CoA => 3 Hydroxyphenylpentanoyl CoA + AMP + Diphosphate  (cytosol)
   Genes: k141_38_24

63. R  Hydroxyacyl CoANADP oxidoreductase
   3 Oxophenylhexanoyl CoA + H+ + NADPH <=> 3 Hydroxyphenylhexanoyl CoA + NADP+  (cytosol)
   Genes: k141_151_17

64. 3 hydroxyacyl Coa dehydratase   3R  3 hydroxyphenylhexanoyl CoA
   3 Hydroxyphenylhexanoyl CoA <=> H2O + Phenyl hexa 2 enoyl CoA  (cytosol)
   Genes: k141_104_66

65. R hydroxy phenyl acyl CoA thioesterase  Phenyl C60
   3 Hydroxyphenylhexanoyl CoA + H2O => 3 Hydroxy 6 phenylhexanoic acid + CoA + H+  (cytosol)

66. R 3 Hydroxyacid Acyl CoA Synthetase  Phenyl C60
   3 Hydroxy 6 phenylhexanoic acid + ATP + CoA => 3 Hydroxyphenylhexanoyl CoA + AMP + Diphosphate  (cytosol)
   Genes: k141_38_24

67. R  Hydroxyacyl CoANADP oxidoreductase
   3 Oxophenylheptanoyl CoA + H+ + NADPH <=> 3 Hydroxyphenylheptanoyl CoA + NADP+  (cytosol)
   Genes: k141_151_17

68. 3 hydroxyacyl Coa dehydratase   3R  3 hydroxyphenylheptanoyl CoA
   3 Hydroxyphenylheptanoyl CoA <=> H2O + Phenyl hepta 2 enoyl CoA  (cytosol)
   Genes: k141_104_66

69. R hydroxy phenyl acyl CoA thioesterase  Phenyl C70
   3 Hydroxyphenylheptanoyl CoA + H2O => 3 Hydroxy 7 phenylheptanoic acid + CoA + H+  (cytosol)

70. R 3 Hydroxyacid Acyl CoA Synthetase  Phenyl C70
   3 Hydroxy 7 phenylheptanoic acid + ATP + CoA => 3 Hydroxyphenylheptanoyl CoA + AMP + Diphosphate  (cytosol)
   Genes: k141_38_24

71. R  Hydroxyacyl CoANADP oxidoreductase
   3 Oxophenyloctanoyl CoA + H+ + NADPH <=> 3 Hydroxyphenyloctanoyl CoA + NADP+  (cytosol)
   Genes: k141_151_17

72. 3 hydroxyacyl Coa dehydratase   3R  3 hydroxyphenyloctanoyl CoA
   3 Hydroxyphenyloctanoyl CoA <=> H2O + Phenyl octa 2 enoyl CoA  (cytosol)
   Genes: k141_104_66

73. R hydroxy phenyl acyl CoA thioesterase  Phenyl C80
   3 Hydroxyphenyloctanoyl CoA + H2O => 3 Hydroxy 8 phenyloctanoic acid + CoA + H+  (cytosol)

74. R 3 Hydroxyacid Acyl CoA Synthetase  Phenyl C80
   3 Hydroxy 8 phenyloctanoic acid + ATP + CoA => 3 Hydroxyphenyloctanoyl CoA + AMP + Diphosphate  (cytosol)
   Genes: k141_38_24

75. R  Hydroxyacyl CoANADP oxidoreductase
   3 Oxophenylnonanoyl CoA + H+ + NADPH <=> 3 Hydroxyphenylnonanoyl CoA + NADP+  (cytosol)
   Genes: k141_151_17

76. 3 hydroxyacyl Coa dehydratase   3R  3 hydroxyphenylnonanoyl CoA
   3 Hydroxyphenylnonanoyl CoA <=> H2O + Phenyl nona 2 enoyl CoA  (cytosol)
   Genes: k141_104_66

77. R hydroxy phenyl acyl CoA thioesterase  Phenyl C90
   3 Hydroxyphenylnonanoyl CoA + H2O => 3 Hydroxy 9 phenylnonanoic acid + CoA + H+  (cytosol)

78. R 3 Hydroxyacid Acyl CoA Synthetase  Phenyl C90
   3 Hydroxy 9 phenylnonanoic acid + ATP + CoA => 3 Hydroxyphenylnonanoyl CoA + AMP + Diphosphate  (cytosol)
   Genes: k141_38_24

79. R  Hydroxyacyl CoANADP oxidoreductase
   3 Oxo 6 acetylthiohexanoyl CoA + H+ + NADPH <=> 3 Hydroxy 6 acetylthiohexanoyl CoA + NADP+  (cytosol)
   Genes: k141_151_17

80. 3 hydroxyacyl Coa dehydratase   3R  3 hydroxy 6 acetylthiohexanoyl CoA
   3 Hydroxy 6 acetylthiohexanoyl CoA <=> 6 acetylthiohex 2 enoyl CoA + H2O  (cytosol)
   Genes: k141_104_66

81. R hydroxy acetylthio acyl CoA thioesterase  Acetylthio C60
   3 Hydroxy 6 acetylthiohexanoyl CoA + H2O => 3 Hydroxy 6acetylthiohexanoic acid + CoA + H+  (cytosol)

82. R 3 Hydroxyacid Acyl CoA Synthetase  Acetylthio C60
   3 Hydroxy 6acetylthiohexanoic acid + ATP + CoA => 3 Hydroxy 6 acetylthiohexanoyl CoA + AMP + Diphosphate  (cytosol)
   Genes: k141_38_24

83. R 3 Hydroxyacid Acyl CoA Synthetase  C101
   3 Hydroxy 4Z decenic acid + ATP + CoA => 3 Hydroxy 4Z decenoyl CoA + AMP + Diphosphate  (cytosol)
   Genes: k141_38_24

84. 3 hydroxyacyl Coa dehydratase   R  3 hydroxy  4Z  decenyl CoA
   3 Hydroxy 4Z decenoyl CoA <=> 2 trans 4 cis decadienoyl CoA + H2O  (cytosol)
   Genes: k141_104_66

85. R hydroxy phenyl acyl CoA thioesterase  C101
   3 Hydroxy 4Z decenoyl CoA + H2O => 3 Hydroxy 4Z decenic acid + CoA + H+  (cytosol)

86. R 3 Hydroxyacid Acyl CoA Synthetase  C160
   3 Hydroxyhexadecanoic acid + ATP + CoA => 3 Hydroxyhexadecanoyl CoA + AMP + Diphosphate  (cytosol)
   Genes: k141_38_24

87. 3 hydroxyacyl Coa dehydratase   3R  3 hydroxyhexadecanoyl CoA
   3 Hydroxyhexadecanoyl CoA <=> H2O + Trans-Hexadec-2-enoyl-CoA  (cytosol)
   Genes: k141_104_66

88. R hydroxy acyl CoA thioesterase  C160
   3 Hydroxyhexadecanoyl CoA + H2O => 3 Hydroxyhexadecanoic acid + CoA + H+  (cytosol)

89. R 3 Hydroxyacid Acyl CoA Synthetase  C50
   3 Hydroxypentanoic acid + ATP + CoA => 3 Hydroxpypentoyl CoA + AMP + Diphosphate  (cytosol)
   Genes: k141_38_24

90. 3 hydroxyacyl Coa dehydratase   3R  3 hydroxypentanoyl CoA
   3 Hydroxpypentoyl CoA <=> H2O + Pent-2-enoyl-CoA  (cytosol)
   Genes: k141_104_66

91. R hydroxy acyl CoA thioesterase  C50
   3 Hydroxpypentoyl CoA + H2O => 3 Hydroxypentanoic acid + CoA + H+  (cytosol)

92. R 3 Hydroxyacid Acyl CoA Synthetase  Acetylthio C40
   3 Hydroxy 4 acetylthiobutanoic acid + ATP + CoA => 3 Hydroxy 4 acetylthiobutanyl CoA + AMP + Diphosphate  (cytosol)
   Genes: k141_38_24

93. 3 hydroxyacyl Coa dehydratase   3R  3 hydroxy 4 acetylthiobutanoyl CoA
   3 Hydroxy 4 acetylthiobutanyl CoA <=> 4 acetylthiobut 2 enoyl CoA + H2O  (cytosol)
   Genes: k141_104_66

94. R hydroxy acetylthio acyl CoA thioesterase  Acetylthio C40
   3 Hydroxy 4 acetylthiobutanyl CoA + H2O => 3 Hydroxy 4 acetylthiobutanoic acid + CoA + H+  (cytosol)